2702.108 (emmamglass/Gardnerella_Pangenome): Limonene and pinene degradation
Organism: Gardnerella vaginalis
4 reactions and 1 gene.
The model file names no subsystems; reactions are grouped by the subsystem or pathway that their identifiers have in BiGG, VMH, KEGG or MetaCyc, so a group may be only a fragment of its pathway.
Gene identifiers with a prefix, such as lmoi:VV02_08280, appear to be sequence matches in KEGG and can belong to other species.

- (4S,7R)-4-Isopropenyl-7-methyl-2-oxo-oxepanone + H2O -> (3S)-6-Hydroxy-3-isopropenyl-heptanoate + H+ in the cytosol. 4-isopropenyl-7-methyloxepan-2-one lactonohydrolase (EC 3.1.1.83), encoded by lmoi:VV02_08280.
- (3S,6S)-6-Isopropenyl-3-methyl-2-oxo-oxepanone -> (5S)-6-Hydroxy-5-isopropenyl-2-methylhexanoate in the cytosol. Monoterpene Epsilon-Lactone Hydrolase (EC 3.1.1.83), encoded by lmoi:VV02_08280.
- (4R,7R)-4-Isopropenyl-7-methyl-2-oxo-oxepanone -> (3R)-6-Hydroxy-3-isopropenyl-heptanoate in the cytosol. Monoterpene Epsilon-Lactone Hydrolase (EC 3.1.1.83), encoded by lmoi:VV02_08280.
- (3S,6R)-6-Isopropenyl-3-methyl-2-oxo-oxepanone -> (5R)-6-Hydroxy-5-isopropenyl-2-methylhexanoate in the cytosol. Isopropenylmethyloxepan-2-One Lactonohydrolase (EC 3.1.1.83), encoded by lmoi:VV02_08280.